A KEGG organism pathway
Organism: Pimelobacter simplex (Prokaryotes > Bacteria > Actinomycetota > Pimelobacter) (part 2 of 2)
Genes are placed on KEGG's reference pathway by orthology. The organism may not use every step.

Further reactions
Acetaldehyde <=> Acetate. Acetaldehyde + NADP+ + H2O <=> Acetate + NADPH + H+ (R00711, EC 1.2.1.-). Catalysed by aldehyde dehydrogenase: KR76_24715.
Malonyl-CoA <=> Dodecanoyl-[acyl-carrier protein]. Malonyl-CoA + Acetyl-CoA <=> Dodecanoyl-[acyl-carrier protein] (R11671). Catalysed by 3-oxoacyl-[acyl-carrier protein] reductase: KR76_03875, KR76_08005.
Pyruvate <=> Phosphoenolpyruvate. ATP + Pyruvate <=> ADP + Phosphoenolpyruvate (R00200, EC 2.7.1.40). Catalysed by pyruvate kinase: KR76_11575.
Pyruvate <=> Acetyl-CoA. Pyruvate + CoA + NAD+ <=> Acetyl-CoA + CO2 + NADH + H+ (R00209, EC 1.2.1.104). Catalysed by pyruvate dehydrogenase E1 component: KR76_02840; dihydrolipoyl dehydrogenase: KR76_20325; pyruvate dehydrogenase E2 component (dihydrolipoyllysine-residue acetyltransferase): KR76_15685.
Pyruvate <=> Acetyl-CoA. 2 Reduced ferredoxin + Acetyl-CoA + CO2 + 2 H+ <=> 2 Oxidized ferredoxin + Pyruvate + CoA (R01196, EC 1.2.7.11). Catalysed by 2-oxoglutarate/2-oxoacid ferredoxin oxidoreductase subunit alpha: KR76_03900, KR76_19660, KR76_22410; 2-oxoglutarate/2-oxoacid ferredoxin oxidoreductase subunit beta: KR76_03895, KR76_19665, KR76_22415.
Oxaloacetate <=> Phosphoenolpyruvate. GTP + Oxaloacetate <=> GDP + Phosphoenolpyruvate + CO2 (R00431, EC 4.1.1.32). Catalysed by phosphoenolpyruvate carboxykinase (GTP): KR76_24975.
Oxaloacetate <=> Phosphoenolpyruvate. ITP + Oxaloacetate <=> IDP + Phosphoenolpyruvate + CO2 (R00726, EC 4.1.1.32). Catalysed by phosphoenolpyruvate carboxykinase (GTP): KR76_24975.
Sinapyl alcohol <=> Syringyl lignin (R03919, EC 1.11.1.21). Catalysed by catalase-peroxidase: KR76_17755.
Coniferyl alcohol <=> Guaiacyl lignin (R02596, EC 1.11.1.21). Catalysed by catalase-peroxidase: KR76_17755.
4-Coumaryl alcohol <=> p-Hydroxyphenyl lignin (R04007, EC 1.11.1.21). Catalysed by catalase-peroxidase: KR76_17755.
Isopentenyl diphosphate + Geranyl diphosphate <=> 2-cis,6-trans-Farnesyl diphosphate. Geranyl diphosphate + Isopentenyl diphosphate <=> 2-cis,6-trans-Farnesyl diphosphate + Diphosphate (R08528, EC 2.5.1.68). Catalysed by short-chain Z-isoprenyl diphosphate synthase: KR76_07505.
Dimethylallyl diphosphate <=> tRNA containing 6-isopentenyladenosine. Dimethylallyl diphosphate + tRNA adenine <=> Diphosphate + tRNA containing 6-isopentenyladenosine (R01122, EC 2.5.1.75). Catalysed by tRNA dimethylallyltransferase: KR76_05660.
Dimethylallyl diphosphate <=> 1-Hydroxy-2-methyl-2-butenyl 4-diphosphate. Dimethylallyl diphosphate + 2 Oxidized ferredoxin + H2O <=> 1-Hydroxy-2-methyl-2-butenyl 4-diphosphate + 2 Reduced ferredoxin + 2 H+ (R08210, EC 1.17.7.4). Catalysed by 4-hydroxy-3-methylbut-2-en-1-yl diphosphate reductase: KR76_21100.
Menaquinone <=> Menaquinol. Menaquinone + H+ + NADH <=> Menaquinol + NAD+ (R02964, EC 1.6.5.2). Catalysed by NAD(P)H dehydrogenase (quinone): KR76_02070, KR76_09860, KR76_17120.
6-Amino-6-deoxyfutalosine <=> Futalosine. 6-Amino-6-deoxyfutalosine + H2O <=> Futalosine + Ammonia (R10695, EC 3.5.4.40). Catalysed by aminodeoxyfutalosine deaminase: KR76_08375.
Phylloquinol <=> Phylloquinone. Phylloquinone + NADH + H+ <=> Phylloquinol + NAD+ (R03816, EC 1.6.5.2). Catalysed by NAD(P)H dehydrogenase (quinone): KR76_02070, KR76_09860, KR76_17120.
L-Valine <=> 3-Methyl-2-oxobutanoic acid. L-Valine + Pyruvate <=> 3-Methyl-2-oxobutanoic acid + L-Alanine (R01215, EC 2.6.1.66). Catalysed by alanine-synthesizing transaminase: KR76_27620.
L-Valine <=> 3-Methyl-2-oxobutanoic acid. L-Valine + H2O + NAD+ <=> 3-Methyl-2-oxobutanoic acid + Ammonia + NADH + H+ (R01434, EC 1.4.1.23). Catalysed by valine dehydrogenase (NAD+): KR76_25220.
2-Oxoglutarate <=> Succinyl-CoA. 2 Reduced ferredoxin + Succinyl-CoA + CO2 + 2 H+ <=> 2 Oxidized ferredoxin + 2-Oxoglutarate + CoA (R01197, EC 1.2.7.11, 1.2.7.3). Catalysed by 2-oxoglutarate/2-oxoacid ferredoxin oxidoreductase subunit alpha: KR76_03900, KR76_19660, KR76_22410; 2-oxoglutarate/2-oxoacid ferredoxin oxidoreductase subunit beta: KR76_03895, KR76_19665, KR76_22415; 2-oxoglutarate ferredoxin oxidoreductase subunit delta: KR76_19680; 2-oxoglutarate ferredoxin oxidoreductase subunit gamma: KR76_19655.
2-Oxoglutarate <=> Succinyl-CoA. 2-Oxoglutarate + CoA + NAD+ <=> Succinyl-CoA + CO2 + NADH + H+ (R08549, EC 1.2.1.105). Catalysed by dihydrolipoyl dehydrogenase: KR76_20325; multifunctional 2-oxoglutarate metabolism enzyme: KR76_10350.
L-Glutamate <=> 2-Oxoglutarate. 2 L-Glutamate + NADP+ <=> L-Glutamine + 2-Oxoglutarate + NADPH + H+ (R00114, EC 1.4.1.13). Catalysed by glutamate synthase (NADPH) large chain: KR76_11565; glutamate synthase (NADPH) small chain: KR76_11570.
L-Glutamate <=> L-Glutamyl 5-phosphate. ATP + L-Glutamate <=> ADP + L-Glutamyl 5-phosphate (R00239, EC 2.7.2.11). Catalysed by glutamate 5-kinase: KR76_19415.
L-Glutamate <=> N-Acetyl-L-glutamate. Acetyl-CoA + L-Glutamate <=> CoA + N-Acetyl-L-glutamate (R00259, EC 2.3.1.1). Catalysed by glutamate N-acetyltransferase / amino-acid N-acetyltransferase: KR76_12485; N-acetylglutamate synthase: KR76_08985.
N-Acetyl-L-glutamate <=> N-Acetyl-L-glutamate 5-phosphate. ATP + N-Acetyl-L-glutamate <=> ADP + N-Acetyl-L-glutamate 5-phosphate (R02649, EC 2.7.2.8). Catalysed by acetylglutamate kinase: KR76_12490.
Links L-2,4-Diaminobutanoate and 1,3-Diaminopropane. L-2,4-Diaminobutanoate <=> 1,3-Diaminopropane + CO2 (R07650, EC 4.1.1.86). Catalysed by L-2,4-diaminobutyrate decarboxylase: KR76_01460.
Uroporphyrinogen I <=> Coproporphyrinogen I. Uroporphyrinogen I <=> Coproporphyrinogen I + 4 CO2 (R04972, EC 4.1.1.37). Catalysed by uroporphyrinogen decarboxylase: KR76_21760.
Coproporphyrinogen III <=> Coproporphyrin III. Coproporphyrinogen III + 3 Oxygen <=> Coproporphyrin III + 3 Hydrogen peroxide (R04178, EC 1.3.3.15). Catalysed by protoporphyrinogen/coproporphyrinogen III oxidase: KR76_21700.
Protoporphyrin <=> Magnesium protoporphyrin. ATP + Protoporphyrin + Magnesium cation + H2O <=> ADP + Orthophosphate + Magnesium protoporphyrin + 2 H+ (R03877, EC 6.6.1.1). Catalysed by magnesium chelatase subunit D: KR76_17065; magnesium chelatase subunit I: KR76_20725.
Heme <=> Heme O. Heme + H2O + trans,trans-Farnesyl diphosphate <=> Heme O + Diphosphate (R07411, EC 2.5.1.141). Catalysed by heme o synthase: KR76_14000.
Heme O <=> Heme A. Heme O + H2O + 2 Acceptor <=> Heme A + 2 Reduced acceptor (R07412, EC 1.17.99.9). Catalysed by heme a synthase: KR76_13995.
Heme <=> Biliverdin. Heme + 6 Reduced ferredoxin + 3 Oxygen + 6 H+ <=> Biliverdin + Fe2+ + CO + 6 Oxidized ferredoxin + 3 H2O (R11579, EC 1.14.15.20). Catalysed by heme oxygenase (biliverdin-producing, ferredoxin): KR76_20475.
3-Phospho-D-glycerate <=> 3-Phospho-D-glyceroyl phosphate. ATP + 3-Phospho-D-glycerate <=> ADP + 3-Phospho-D-glyceroyl phosphate (R01512, EC 2.7.2.3). Catalysed by phosphoglycerate kinase: KR76_14065.
3-Phospho-D-glycerate <=> 3-Phosphonooxypyruvate. 3-Phospho-D-glycerate + NAD+ <=> 3-Phosphonooxypyruvate + NADH + H+ (R01513, EC 1.1.1.95). Catalysed by D-3-phosphoglycerate dehydrogenase / 2-oxoglutarate reductase: KR76_00950, KR76_19115.
L-Serine <=> Pyruvate. L-Serine <=> Pyruvate + Ammonia (R00220, EC 4.3.1.17, 4.3.1.19). Catalysed by L-serine dehydratase: KR76_16315; threonine dehydratase: KR76_23620.
L-Serine <=> O-Phospho-L-serine. O-Phospho-L-serine + H2O <=> L-Serine + Orthophosphate (R00582, EC 3.1.3.3). Catalysed by phosphoserine phosphatase: KR76_12915.
O-Phospho-L-serine <=> 3-Phosphonooxypyruvate. O-Phospho-L-serine + 2-Oxoglutarate <=> 3-Phosphonooxypyruvate + L-Glutamate (R04173, EC 2.6.1.52). Catalysed by phosphoserine aminotransferase: KR76_04670.
L-Serine <=> L-Cysteine. L-Serine + Hydrogen sulfide <=> L-Cysteine + H2O (R00891, EC 4.2.1.22). Catalysed by cystathionine beta-synthase: KR76_08975.
L-Serine <=> L-Cystathionine. L-Serine + L-Homocysteine <=> L-Cystathionine + H2O (R01290, EC 4.2.1.22). Catalysed by cystathionine beta-synthase: KR76_08975.
L-Homocysteine <=> L-Methionine. 5-Methyltetrahydrofolate + L-Homocysteine <=> Tetrahydrofolate + L-Methionine (R00946, EC 2.1.1.13). Catalysed by 5-methyltetrahydrofolate--homocysteine methyltransferase: KR76_13275.
D-Glycerate <=> 2-Phospho-D-glycerate. D-Glycerate + ATP <=> 2-Phospho-D-glycerate + ADP (R08572, EC 2.7.1.165). Catalysed by glycerate 2-kinase: KR76_10875.
2-Phospho-D-glycerate <=> Phosphoenolpyruvate. 2-Phospho-D-glycerate <=> Phosphoenolpyruvate + H2O (R00658, EC 4.2.1.11). Catalysed by enolase 1/2/3: KR76_08885.
2-Phospho-D-glycerate <=> 3-Phospho-D-glycerate (R01518, EC 5.4.2.11). Catalysed by 2,3-bisphosphoglycerate-dependent phosphoglycerate mutase: KR76_22040.
Ammonia <=> Carbamoyl phosphate. ATP + Ammonia + HCO3- <=> ADP + Carbamoyl phosphate + H2O (R00150, EC 2.7.2.2). Catalysed by carbamate kinase: KR76_07385.
Ammonia <=> L-Glutamine. L-Glutamine + H2O <=> L-Glutamate + Ammonia (R00256, EC 3.5.1.2, 6.3.5.5). Catalysed by carbamoyl-phosphate synthase large subunit: KR76_14660; carbamoyl-phosphate synthase small subunit: KR76_14665; phosphoribosylformylglycinamidine synthase subunit PurQ / glutaminase: KR76_23380.
L-Proline <=> (S)-1-Pyrroline-5-carboxylate. L-Proline + NAD+ <=> (S)-1-Pyrroline-5-carboxylate + NADH + H+ (R01248, EC 1.5.1.2). Catalysed by pyrroline-5-carboxylate reductase: KR76_03565.
L-Proline <=> (S)-1-Pyrroline-5-carboxylate. L-Proline + NADP+ <=> (S)-1-Pyrroline-5-carboxylate + NADPH + H+ (R01251, EC 1.5.1.2). Catalysed by pyrroline-5-carboxylate reductase: KR76_03565.
ATP + Glycerol <=> ADP + sn-Glycerol 3-phosphate (R00847, EC 2.7.1.30). Catalysed by glycerol kinase: KR76_13840.
Links sn-Glycerol 3-phosphate and Glycerol. sn-Glycerol 3-phosphate + H2O <=> Glycerol + Orthophosphate (R00841, EC 3.1.3.21). Catalysed by glycerol-1-phosphatase: KR76_12555.
Links 1-Acylglycerol and Glycerol. 1-Acylglycerol + H2O <=> Glycerol + Fatty acid (R01351, EC 3.1.1.23). Catalysed by acylglycerol lipase: KR76_15790.
Links D-Glyceraldehyde and D-Glycerate. D-Glyceraldehyde + NAD+ + H2O <=> D-Glycerate + NADH + H+ (R01752, EC 1.2.1.3). Catalysed by aldehyde dehydrogenase (NAD+): KR76_04960, KR76_06790, KR76_20520, KR76_24860.
Phosphatidate <=> CDP-diacylglycerol. CTP + Phosphatidate <=> Diphosphate + CDP-diacylglycerol (R01799, EC 2.7.7.41). Catalysed by phosphatidate cytidylyltransferase: KR76_18145.
1,2-Diacyl-sn-glycerol <=> Phosphatidate. ATP + 1,2-Diacyl-sn-glycerol <=> ADP + Phosphatidate (R02240, EC 2.7.1.107). Catalysed by diacylglycerol kinase (ATP): KR76_13450.
Links Triacylglycerol and 1,2-Diacyl-sn-glycerol. Triacylglycerol + CoA <=> 1,2-Diacyl-sn-glycerol + Acyl-CoA (R02251, EC 2.3.1.20). Catalysed by wax synthase / diacylglycerol O-acyltransferase: KR76_06010, KR76_10035, KR76_12315.
ADP <=> ATP. ATP + NDP <=> ADP + Nucleoside triphosphate (R00331, EC 2.7.4.6). Catalysed by nucleoside-diphosphate kinase: KR76_19555.
L-Ornithine <=> L-Glutamate 5-semialdehyde. L-Ornithine + 2-Oxoglutarate <=> L-Glutamate 5-semialdehyde + L-Glutamate (R00667, EC 2.6.1.13). Catalysed by ornithine--oxo-acid transaminase: KR76_00770, KR76_21800.
L-Glutamate 5-semialdehyde <=> L-Glutamyl 5-phosphate. L-Glutamate 5-semialdehyde + Orthophosphate + NADP+ <=> L-Glutamyl 5-phosphate + NADPH + H+ (R03313, EC 1.2.1.41). Catalysed by glutamate-5-semialdehyde dehydrogenase: KR76_17830.
N-Acetyl-L-glutamate 5-semialdehyde <=> N-Acetyl-L-glutamate 5-phosphate. N-Acetyl-L-glutamate 5-semialdehyde + Orthophosphate + NADP+ <=> N-Acetyl-L-glutamate 5-phosphate + NADPH + H+ (R03443, EC 1.2.1.38). Catalysed by N-acetyl-gamma-glutamyl-phosphate reductase: KR76_12475.
sn-Glycerol 3-phosphate <=> Glycerone phosphate. sn-Glycerol 3-phosphate + NAD+ <=> Glycerone phosphate + NADH + H+ (R00842, EC 1.1.1.94). Catalysed by glycerol-3-phosphate dehydrogenase (NAD(P)+): KR76_18425.
sn-Glycerol 3-phosphate <=> Glycerone phosphate. sn-Glycerol 3-phosphate + NADP+ <=> Glycerone phosphate + NADPH + H+ (R00844, EC 1.1.1.94). Catalysed by glycerol-3-phosphate dehydrogenase (NAD(P)+): KR76_18425.
D-Ribulose 5-phosphate <=> D-Xylulose 5-phosphate (R01529, EC 5.1.3.1). Catalysed by ribulose-phosphate 3-epimerase: KR76_14525.
2-Polyprenyl-6-methoxy-1,4-benzoquinone <=> 2-Polyprenyl-3-methyl-6-methoxy-1,4-benzoquinone. 2-Polyprenyl-6-methoxy-1,4-benzoquinone + S-Adenosyl-L-methionine <=> 2-Polyprenyl-3-methyl-6-methoxy-1,4-benzoquinone + S-Adenosyl-L-homocysteine (R08774). Catalysed by demethylmenaquinone methyltransferase / 2-methoxy-6-polyprenyl-1,4-benzoquinol methylase: KR76_03795.
D-Fructose 6-phosphate <=> D-Fructose 1,6-bisphosphate. ATP + D-Fructose 6-phosphate <=> ADP + D-Fructose 1,6-bisphosphate (R00756, EC 2.7.1.11). Catalysed by ATP-dependent phosphofructokinase / diphosphate-dependent phosphofructokinase: KR76_11175.
D-Fructose 1,6-bisphosphate <=> Glycerone phosphate + D-Glyceraldehyde 3-phosphate (R01068, EC 4.1.2.13). Catalysed by fructose-bisphosphate aldolase, class II: KR76_23625.
D-Glyceraldehyde 3-phosphate <=> Glycerone phosphate (R01015, EC 5.3.1.1). Catalysed by triosephosphate isomerase (TIM): KR76_14060.
D-Glyceraldehyde 3-phosphate + D-Fructose 6-phosphate <=> D-Erythrose 4-phosphate + D-Xylulose 5-phosphate. D-Fructose 6-phosphate + D-Glyceraldehyde 3-phosphate <=> D-Erythrose 4-phosphate + D-Xylulose 5-phosphate (R01067, EC 2.2.1.1). Catalysed by transketolase: KR76_14025.
D-Glyceraldehyde 3-phosphate + Sedoheptulose 7-phosphate <=> D-Xylulose 5-phosphate + D-Ribose 5-phosphate. Sedoheptulose 7-phosphate + D-Glyceraldehyde 3-phosphate <=> D-Ribose 5-phosphate + D-Xylulose 5-phosphate (R01641, EC 2.2.1.1). Catalysed by transketolase: KR76_14025.
D-Ribose 5-phosphate <=> 5-Phospho-alpha-D-ribose 1-diphosphate. ATP + D-Ribose 5-phosphate <=> AMP + 5-Phospho-alpha-D-ribose 1-diphosphate (R01049, EC 2.7.6.1). Catalysed by ribose-phosphate pyrophosphokinase: KR76_21870.
D-Ribose 5-phosphate <=> D-Ribulose 5-phosphate (R01056, EC 5.3.1.6). Catalysed by ribose 5-phosphate isomerase B: KR76_20280.
D-Glyceraldehyde 3-phosphate + Sedoheptulose 7-phosphate <=> D-Erythrose 4-phosphate + D-Fructose 6-phosphate. Sedoheptulose 7-phosphate + D-Glyceraldehyde 3-phosphate <=> D-Erythrose 4-phosphate + D-Fructose 6-phosphate (R08575, EC 2.2.1.2). Catalysed by transaldolase: KR76_14030.
D-Fructose 6-phosphate <=> D-Fructose 1,6-bisphosphate. D-Fructose 1,6-bisphosphate + H2O <=> D-Fructose 6-phosphate + Orthophosphate (R00762, EC 3.1.3.11). Catalysed by fructose-1,6-bisphosphatase II: KR76_06440.
D-Fructose 6-phosphate <=> D-Fructose 1,6-bisphosphate. Diphosphate + D-Fructose 6-phosphate <=> Orthophosphate + D-Fructose 1,6-bisphosphate (R00764, EC 2.7.1.90). Catalysed by ATP-dependent phosphofructokinase / diphosphate-dependent phosphofructokinase: KR76_11175.
L-2-Aminoadipate <=> 2-Oxoadipate. L-2-Aminoadipate + 2-Oxoglutarate <=> 2-Oxoadipate + L-Glutamate (R01939, EC 2.6.1.39). Catalysed by 2-aminoadipate transaminase: KR76_23175.
2-Oxoadipate <=> Glutaryl-CoA. 2-Oxoadipate + CoA + NAD+ <=> Glutaryl-CoA + CO2 + NADH + H+ (R01933, EC 1.2.1.-). Catalysed by dihydrolipoyl dehydrogenase: KR76_20325.
Glutaryl-CoA <=> Crotonoyl-CoA. Glutaryl-CoA + Electron-transferring flavoprotein <=> Crotonoyl-CoA + Reduced electron-transferring flavoprotein + CO2 (R02488, EC 1.3.8.6). Catalysed by glutaryl-CoA dehydrogenase: KR76_08380.
Indole <=> L-Tryptophan. L-Serine + Indole <=> L-Tryptophan + H2O (R00674, EC 4.2.1.20). Catalysed by tryptophan synthase alpha chain: KR76_11550; tryptophan synthase beta chain: KR76_11545; tryptophan synthase beta chain: KR76_06095.
L-Arginine <=> L-Citrulline. L-Arginine + H2O <=> L-Citrulline + Ammonia (R00552, EC 3.5.3.6). Catalysed by arginine deiminase: KR76_25890.
Agmatine <=> Putrescine. Agmatine + H2O <=> Putrescine + Urea (R01157, EC 3.5.3.11). Catalysed by agmatinase: KR76_13730.
Propanoyl-CoA <=> (S)-Methylmalonyl-CoA. ATP + Propanoyl-CoA + HCO3- <=> ADP + Orthophosphate + (S)-Methylmalonyl-CoA (R01859, EC 6.4.1.3). Catalysed by acetyl-CoA/propionyl-CoA carboxylase carboxyl transferase subunit: KR76_18745; propionyl-CoA/long-chain acyl-CoA carboxylase carboxyl transferase subunit: KR76_19995; acyl-CoA carboxylase epsilon subunit: KR76_20000.
Prephenate <=> 3-(4-Hydroxyphenyl)pyruvate. Prephenate + NAD+ <=> 3-(4-Hydroxyphenyl)pyruvate + CO2 + NADH + H+ (R01728, EC 1.3.1.12). Catalysed by prephenate dehydrogenase: KR76_12645.
Isocitrate <=> Oxalosuccinate. Isocitrate + NADP+ <=> Oxalosuccinate + NADPH + H+ (R01899, EC 1.1.1.42). Catalysed by isocitrate dehydrogenase: KR76_07035.
Oxalosuccinate <=> 2-Oxoglutarate. Oxalosuccinate <=> 2-Oxoglutarate + CO2 (R00268, EC 1.1.1.42). Catalysed by isocitrate dehydrogenase: KR76_07035.
(S)-Malate <=> Fumarate. (S)-Malate <=> Fumarate + H2O (R01082, EC 4.2.1.2). Catalysed by fumarate hydratase, class I: KR76_06330; fumarate hydratase, class II: KR76_06305.
alpha-D-Glucose 6-phosphate <=> beta-D-Glucose 6-phosphate (R02739, EC 5.3.1.9). Catalysed by glucose-6-phosphate isomerase: KR76_14035.
6-Phospho-D-gluconate <=> D-Ribulose 5-phosphate. 6-Phospho-D-gluconate + NADP+ <=> D-Ribulose 5-phosphate + CO2 + NADPH + H+ (R01528, EC 1.1.1.44). Catalysed by 6-phosphogluconate dehydrogenase: KR76_00015.
6-Phospho-D-gluconate <=> D-Ribulose 5-phosphate. 6-Phospho-D-gluconate + NAD+ <=> D-Ribulose 5-phosphate + CO2 + NADH + H+ (R10221, EC 1.1.1.343). Catalysed by 6-phosphogluconate dehydrogenase: KR76_00015.
alpha-D-Glucose 6-phosphate <=> beta-D-Fructose 6-phosphate (R02740, EC 5.3.1.9). Catalysed by glucose-6-phosphate isomerase: KR76_14035.
alpha-D-Glucose 6-phosphate <=> D-Fructose 6-phosphate (R13199, EC 5.3.1.9). Catalysed by glucose-6-phosphate isomerase: KR76_14035.
D-Glucose 6-phosphate <=> D-Glucose. ATP + D-Glucose <=> ADP + D-Glucose 6-phosphate (R00299, EC 2.7.1.2). Catalysed by glucokinase: KR76_11095, KR76_11100.
D-Gluconic acid <=> 6-Phospho-D-gluconate. ATP + D-Gluconic acid <=> ADP + 6-Phospho-D-gluconate (R01737, EC 2.7.1.12). Catalysed by gluconokinase: KR76_05870.
D-Glucose 6-phosphate <=> D-Fructose 6-phosphate (R00771, EC 5.3.1.9). Catalysed by glucose-6-phosphate isomerase: KR76_14035.
D-Glucose 6-phosphate <=> 1D-myo-Inositol 3-phosphate (R07324, EC 5.5.1.4). Catalysed by myo-inositol-1-phosphate synthase: KR76_27545.
Starch <=> D-Glucose 1-phosphate. Starch + Orthophosphate <=> Amylose + D-Glucose 1-phosphate (R02111, EC 2.4.1.1). Catalysed by glycogen phosphorylase: KR76_17885.
Starch <=> Maltose + Dextrin. Starch <=> Dextrin + Maltose (R02112, EC 3.2.1.1). Catalysed by maltose alpha-D-glucosyltransferase / alpha-amylase: KR76_17905.
Maltodextrin <=> Maltose. Maltodextrin + H2O <=> Maltose (R11262, EC 3.2.1.1). Catalysed by maltose alpha-D-glucosyltransferase / alpha-amylase: KR76_17905.
alpha,alpha-Trehalose <=> D-Glucose. alpha,alpha-Trehalose + Orthophosphate <=> D-Glucose + beta-D-Glucose 1-phosphate (R02727, EC 2.4.1.64). Catalysed by alpha,alpha-trehalose phosphorylase: KR76_26605.
L-Homoserine <=> O-Succinyl-L-homoserine. Succinyl-CoA + L-Homoserine <=> CoA + O-Succinyl-L-homoserine (R01777, EC 2.3.1.46). Catalysed by homoserine O-acetyltransferase/O-succinyltransferase: KR76_18080.
O-Succinyl-L-homoserine <=> Succinate + L-Cystathionine. O-Succinyl-L-homoserine + L-Cysteine <=> L-Cystathionine + Succinate (R03260, EC 2.5.1.48). Catalysed by cystathionine gamma-synthase: KR76_20640.
Succinate <=> Succinyl-CoA. ATP + Succinate + CoA <=> ADP + Orthophosphate + Succinyl-CoA (R00405, EC 6.2.1.5). Catalysed by succinyl-CoA synthetase alpha subunit: KR76_06970; succinyl-CoA synthetase beta subunit: KR76_06965.
Succinate <=> Fumarate. Quinone + Succinate <=> Hydroquinone + Fumarate (R02164, EC 1.3.5.1). Catalysed by succinate dehydrogenase flavoprotein subunit: KR76_07120; succinate dehydrogenase iron-sulfur subunit: KR76_07115; succinate dehydrogenase cytochrome b subunit: KR76_07125.
L-Threonine <=> 2-Oxobutanoate. L-Threonine <=> 2-Oxobutanoate + Ammonia (R00996, EC 4.3.1.19). Catalysed by threonine dehydratase: KR76_23620.
beta-Citronellol <=> (R)-(+)-Citronellal. beta-Citronellol + NAD+ <=> (R)-(+)-Citronellal + NADH + H+ (R10125, EC 1.1.1.-). Catalysed by citronellol/citronellal dehydrogenase: KR76_12765.
Penicillin <=> 6-Aminopenicillanate. Penicillin + H2O <=> Carboxylate + 6-Aminopenicillanate (R02170, EC 3.5.1.11). Catalysed by penicillin G amidase: KR76_01475.
Fe-coproporphyrin III <=> Coproporphyrin III. Fe-coproporphyrin III + 2 H+ <=> Coproporphyrin III + Fe2+ (R11329, EC 4.99.1.9). Catalysed by protoporphyrin/coproporphyrin ferrochelatase: KR76_11860.
Aminofructose 6-phosphate <=> Iminoerythrose 4-phosphate. Aminofructose 6-phosphate + D-Ribose 5-phosphate <=> Iminoerythrose 4-phosphate + Sedoheptulose 7-phosphate (R06590, EC 2.2.1.1). Catalysed by transketolase: KR76_14025.
AMP <=> ADP. ATP + AMP <=> 2 ADP (R00127, EC 2.7.4.3). Catalysed by adenylate kinase: KR76_21180.
IMP <=> 1-(5'-Phosphoribosyl)-5-formamido-4-imidazolecarboxamide. IMP + H2O <=> 1-(5'-Phosphoribosyl)-5-formamido-4-imidazolecarboxamide (R01127, EC 3.5.4.10). Catalysed by phosphoribosylaminoimidazolecarboxamide formyltransferase / IMP cyclohydrolase: KR76_07005.
Xanthosine 5'-phosphate <=> Xanthine. Xanthosine 5'-phosphate + Diphosphate <=> Xanthine + 5-Phospho-alpha-D-ribose 1-diphosphate (R02142, EC 2.4.2.8). Catalysed by hypoxanthine phosphoribosyltransferase: KR76_03280.
Xanthosine 5'-phosphate <=> Xanthosine. Xanthosine 5'-phosphate + H2O <=> Xanthosine + Orthophosphate (R02719, EC 3.1.3.5). Catalysed by 5'/3'-nucleotidase: KR76_19210.
Xanthosine <=> Xanthine. Xanthosine + Orthophosphate <=> Xanthine + alpha-D-Ribose 1-phosphate (R02297, EC 2.4.2.1). Catalysed by purine-nucleoside phosphorylase: KR76_20360; purine/pyrimidine-nucleoside phosphorylase: KR76_05820.
L-Asparagine <=> L-Aspartate. L-Asparagine + H2O <=> L-Aspartate + Ammonia (R00485, EC 3.5.1.1). Catalysed by L-asparaginase: KR76_06390.
Sulfate <=> Adenylyl sulfate. ATP + Sulfate <=> Diphosphate + Adenylyl sulfate (R00529, EC 2.7.7.4). Catalysed by sulfate adenylyltransferase subunit 1: KR76_22555; sulfate adenylyltransferase subunit 2: KR76_22550.
N-Acetylornithine <=> L-Ornithine. N-Acetylornithine + H2O <=> Acetate + L-Ornithine (R00669, EC 3.5.1.16). Catalysed by acetylornithine deacetylase: KR76_14015, KR76_22665.
Ethanol <=> Acetaldehyde. Ethanol + NADP+ <=> Acetaldehyde + NADPH + H+ (R00746, EC 1.1.1.2). Catalysed by alcohol dehydrogenase (NADP+): KR76_02390.
Ethanol <=> Acetaldehyde. Ethanol + NAD+ <=> Acetaldehyde + NADH + H+ (R00754, EC 1.1.1.1). Catalysed by alcohol dehydrogenase, propanol-preferring: KR76_02215, KR76_22225.
5-Phosphoribosylamine <=> 5-Phospho-alpha-D-ribose 1-diphosphate. 5-Phosphoribosylamine + Diphosphate + L-Glutamate <=> L-Glutamine + 5-Phospho-alpha-D-ribose 1-diphosphate + H2O (R01072, EC 2.4.2.14). Catalysed by amidophosphoribosyltransferase: KR76_23300.
Butanoyl-CoA <=> Crotonoyl-CoA. Butanoyl-CoA + FAD <=> FADH2 + Crotonoyl-CoA (R01175, EC 1.3.3.6, 1.3.8.7). Catalysed by acyl-CoA oxidase: KR76_03245; acyl-CoA dehydrogenase: KR76_13030, KR76_17670, KR76_22240.
alpha-D-Glucose <=> beta-D-Glucose (R01602, EC 5.1.3.3). Catalysed by aldose 1-epimerase: KR76_12395.
beta-D-Glucose <=> beta-D-Glucose 6-phosphate. ATP + beta-D-Glucose <=> ADP + beta-D-Glucose 6-phosphate (R01600, EC 2.7.1.2). Catalysed by glucokinase: KR76_11095, KR76_11100.
Apo-[acyl-carrier protein] <=> Acyl-carrier protein. CoA + Apo-[acyl-carrier protein] <=> Adenosine 3',5'-bisphosphate + Acyl-carrier protein (R01625, EC 2.7.8.7). Catalysed by holo-[acyl-carrier protein] synthase: KR76_06640.
alpha-D-Glucose <=> alpha-D-Glucose 6-phosphate. ATP + alpha-D-Glucose <=> ADP + alpha-D-Glucose 6-phosphate (R01786, EC 2.7.1.2). Catalysed by glucokinase: KR76_11095, KR76_11100.
(S)-3-Hydroxybutanoyl-CoA <=> Acetoacetyl-CoA. (S)-3-Hydroxybutanoyl-CoA + NAD+ <=> Acetoacetyl-CoA + NADH + H+ (R01975, EC 1.1.1.35). Catalysed by 3-hydroxyacyl-CoA dehydrogenase / enoyl-CoA hydratase / 3-hydroxybutyryl-CoA epimerase: KR76_00685.
N-Acetylornithine <=> N-Acetyl-L-glutamate 5-semialdehyde. N-Acetylornithine + 2-Oxoglutarate <=> N-Acetyl-L-glutamate 5-semialdehyde + L-Glutamate (R02283, EC 2.6.1.11). Catalysed by acetylornithine/N-succinyldiaminopimelate aminotransferase: KR76_12495.
Prunasin <=> Mandelonitrile. Prunasin + H2O <=> Mandelonitrile + D-Glucose (R02558, EC 3.2.1.21). Catalysed by beta-glucosidase: KR76_26240.
Long-chain acyl-CoA <=> Long-chain alcohol. Long-chain acyl-CoA + 2 NADPH + 2 H+ <=> Long-chain alcohol + 2 NADP+ + CoA (R10104, EC 1.2.1.84). Catalysed by alcohol-forming fatty acyl-CoA reductase: KR76_11835.
Long-chain alcohol <=> Wax ester. Long-chain acyl-CoA + Long-chain alcohol <=> CoA + Wax ester (R13459, EC 2.3.1.75). Catalysed by wax synthase / diacylglycerol O-acyltransferase: KR76_06010, KR76_10035, KR76_12315.
Prunasin <=> Amygdalin. Prunasin + D-Glucose <=> Amygdalin + H2O (R02985, EC 3.2.1.21). Catalysed by beta-glucosidase: KR76_26240.
(S)-3-Hydroxybutanoyl-CoA <=> Crotonoyl-CoA. (S)-3-Hydroxybutanoyl-CoA <=> Crotonoyl-CoA + H2O (R03026, EC 4.2.1.17). Catalysed by enoyl-CoA hydratase: KR76_09330; 3-hydroxyacyl-CoA dehydrogenase / enoyl-CoA hydratase / 3-hydroxybutyryl-CoA epimerase: KR76_00685.
(S)-2-Methylbutanoyl-CoA <=> 2-Methylbut-2-enoyl-CoA. (S)-2-Methylbutanoyl-CoA + Acceptor <=> 2-Methylbut-2-enoyl-CoA + Reduced acceptor (R03172, EC 1.3.8.5, 1.3.8.7). Catalysed by acyl-CoA dehydrogenase: KR76_13030, KR76_17670, KR76_22240; short-chain 2-methylacyl-CoA dehydrogenase: KR76_20105.
Links (S)-2-Methylbutanoyl-CoA and CoA. (S)-2-Methylbutanoyl-CoA + Enzyme N6-(dihydrolipoyl)lysine <=> CoA + [Dihydrolipoyllysine-residue (2-methylpropanoyl)transferase] S-(2-methylbutanoyl)dihydrolipoyllysine (R03174, EC 2.3.1.168). Catalysed by 2-oxoisovalerate dehydrogenase E2 component (dihydrolipoyl transacylase): KR76_24270.
5-Phosphoribosylamine <=> 5'-Phosphoribosylglycinamide. ATP + 5-Phosphoribosylamine + Glycine <=> ADP + Orthophosphate + 5'-Phosphoribosylglycinamide (R04144, EC 6.3.4.13). Catalysed by phosphoribosylamine---glycine ligase: KR76_23515.
5'-Phosphoribosylglycinamide <=> 5'-Phosphoribosyl-N-formylglycinamide. 10-Formyltetrahydrofolate + 5'-Phosphoribosylglycinamide <=> Tetrahydrofolate + 5'-Phosphoribosyl-N-formylglycinamide (R04325, EC 2.1.2.2). Catalysed by phosphoribosylglycinamide formyltransferase 1: KR76_07000.
5'-Phosphoribosyl-N-formylglycinamide <=> 2-(Formamido)-N1-(5'-phosphoribosyl)acetamidine. ATP + 5'-Phosphoribosyl-N-formylglycinamide + L-Glutamine + H2O <=> ADP + Orthophosphate + 2-(Formamido)-N1-(5'-phosphoribosyl)acetamidine + L-Glutamate (R04463, EC 6.3.5.3). Catalysed by phosphoribosylformylglycinamidine synthase subunit PurS: KR76_23385; phosphoribosylformylglycinamidine synthase subunit PurQ / glutaminase: KR76_23380; phosphoribosylformylglycinamidine synthase subunit PurL: KR76_23345.
2-(Formamido)-N1-(5'-phosphoribosyl)acetamidine <=> Aminoimidazole ribotide. ATP + 2-(Formamido)-N1-(5'-phosphoribosyl)acetamidine <=> ADP + Orthophosphate + Aminoimidazole ribotide (R04208, EC 6.3.3.1). Catalysed by phosphoribosylformylglycinamidine cyclo-ligase: KR76_23295.
Aminoimidazole ribotide <=> 5-Carboxyamino-1-(5-phospho-D-ribosyl)imidazole. ATP + Aminoimidazole ribotide + HCO3- <=> ADP + Orthophosphate + 5-Carboxyamino-1-(5-phospho-D-ribosyl)imidazole (R07404, EC 6.3.4.18). Catalysed by 5-(carboxyamino)imidazole ribonucleotide synthase: KR76_19970.
5-Carboxyamino-1-(5-phospho-D-ribosyl)imidazole <=> 1-(5-Phospho-D-ribosyl)-5-amino-4-imidazolecarboxylate (R07405, EC 5.4.99.18). Catalysed by 5-(carboxyamino)imidazole ribonucleotide mutase: KR76_19965.
1-(5-Phospho-D-ribosyl)-5-amino-4-imidazolecarboxylate <=> 1-(5'-Phosphoribosyl)-5-amino-4-(N-succinocarboxamide)-imidazole. ATP + 1-(5-Phospho-D-ribosyl)-5-amino-4-imidazolecarboxylate + L-Aspartate <=> ADP + Orthophosphate + 1-(5'-Phosphoribosyl)-5-amino-4-(N-succinocarboxamide)-imidazole (R04591, EC 6.3.2.6). Catalysed by phosphoribosylaminoimidazole-succinocarboxamide synthase: KR76_23435.
1-(5'-Phosphoribosyl)-5-amino-4-(N-succinocarboxamide)-imidazole <=> 1-(5'-Phosphoribosyl)-5-amino-4-imidazolecarboxamide. 1-(5'-Phosphoribosyl)-5-amino-4-(N-succinocarboxamide)-imidazole <=> Fumarate + 1-(5'-Phosphoribosyl)-5-amino-4-imidazolecarboxamide (R04559, EC 4.3.2.2). Catalysed by adenylosuccinate lyase: KR76_23490.
1-(5'-Phosphoribosyl)-5-amino-4-imidazolecarboxamide <=> 1-(5'-Phosphoribosyl)-5-formamido-4-imidazolecarboxamide. 10-Formyltetrahydrofolate + 1-(5'-Phosphoribosyl)-5-amino-4-imidazolecarboxamide <=> Tetrahydrofolate + 1-(5'-Phosphoribosyl)-5-formamido-4-imidazolecarboxamide (R04560, EC 2.1.2.3). Catalysed by phosphoribosylaminoimidazolecarboxamide formyltransferase / IMP cyclohydrolase: KR76_07005.
(2S,3S)-3-Hydroxy-2-methylbutanoyl-CoA <=> 2-Methylacetoacetyl-CoA. (2S,3S)-3-Hydroxy-2-methylbutanoyl-CoA + NAD+ <=> 2-Methylacetoacetyl-CoA + NADH + H+ (R04203, EC 1.1.1.35). Catalysed by 3-hydroxyacyl-CoA dehydrogenase / enoyl-CoA hydratase / 3-hydroxybutyryl-CoA epimerase: KR76_00685.
(2S,3S)-3-Hydroxy-2-methylbutanoyl-CoA <=> 2-Methylbut-2-enoyl-CoA. (2S,3S)-3-Hydroxy-2-methylbutanoyl-CoA <=> 2-Methylbut-2-enoyl-CoA + H2O (R04204, EC 4.2.1.17). Catalysed by enoyl-CoA hydratase: KR76_09330; 3-hydroxyacyl-CoA dehydrogenase / enoyl-CoA hydratase / 3-hydroxybutyryl-CoA epimerase: KR76_00685.
2-Octaprenyl-6-methoxy-1,4-benzoquinone <=> 2-Octaprenyl-3-methyl-6-methoxy-1,4-benzoquinone. 2-Octaprenyl-6-methoxy-1,4-benzoquinone + S-Adenosyl-L-methionine <=> 2-Octaprenyl-3-methyl-6-methoxy-1,4-benzoquinone + S-Adenosyl-L-homocysteine (R04990). Catalysed by demethylmenaquinone methyltransferase / 2-methoxy-6-polyprenyl-1,4-benzoquinol methylase: KR76_03795.
Butanoyl-CoA <=> Crotonoyl-CoA. Butanoyl-CoA + NADP+ <=> Crotonoyl-CoA + NADPH + H+ (R09738, EC 1.3.1.86). Catalysed by crotonyl-CoA reductase: KR76_10630.
Very-long-chain acyl-CoA <=> Very-long-chain alpha-carboxyacyl-CoA. ATP + Very-long-chain acyl-CoA + HCO3- <=> ADP + Orthophosphate + Very-long-chain alpha-carboxyacyl-CoA (R13256, EC 6.4.1.-). Catalysed by propionyl-CoA/long-chain acyl-CoA carboxylase carboxyl transferase subunit: KR76_19995; acyl-CoA carboxylase epsilon subunit: KR76_20000.
Bilirubin <=> Biliverdin. Bilirubin + Oxidised coenzyme F420-(gamma-Glu)n <=> Biliverdin + Reduced coenzyme F420-(gamma-Glu)n (R12481, EC 1.3.98.-). Catalysed by F420H(2)-dependent biliverdin reductase: KR76_01425.
Links Very-long-chain acyl-[acyl-carrier protein] and Very-long-chain trans-2-enoyl-[acyl-carrier protein]. Very-long-chain acyl-[acyl-carrier protein] + NAD+ <=> Very-long-chain trans-2-enoyl-[acyl-carrier protein] + NADH + H+ (R13265, EC 1.3.1.118). Catalysed by meromycolic acid enoyl-[acyl-carrier protein] reductase: KR76_12900.
UDP-glucose <=> D-Glucose 1-phosphate. UTP + D-Glucose 1-phosphate <=> Diphosphate + UDP-glucose (R00289, EC 2.7.7.9). Catalysed by UTP--glucose-1-phosphate uridylyltransferase: KR76_05055.
D-Fructose <=> D-Fructose 6-phosphate. ATP + D-Fructose <=> ADP + D-Fructose 6-phosphate (R00760, EC 2.7.1.4). Catalysed by fructokinase: KR76_06480.
Sucrose <=> D-Fructose. Sucrose + H2O <=> D-Fructose + D-Glucose (R00801, EC 3.2.1.20). Catalysed by alpha-glucosidase: KR76_04860.
UDP-glucose <=> alpha,alpha'-Trehalose 6-phosphate. UDP-glucose + alpha-D-Glucose 6-phosphate <=> UDP + alpha,alpha'-Trehalose 6-phosphate (R02737, EC 2.4.1.15). Catalysed by trehalose 6-phosphate synthase: KR76_21560.
alpha,alpha'-Trehalose 6-phosphate <=> alpha,alpha-Trehalose. alpha,alpha'-Trehalose 6-phosphate + H2O <=> alpha,alpha-Trehalose + Orthophosphate (R02778, EC 3.1.3.12). Catalysed by trehalose 6-phosphate phosphatase: KR76_21525.
(S)-3-Methyl-2-oxopentanoic acid + Enzyme N6-(lipoyl)lysine <=> [Dihydrolipoyllysine-residue (2-methylpropanoyl)transferase] S-(2-methylbutanoyl)dihydrolipoyllysine + CO2 (R04225, EC 1.2.4.4). Catalysed by 2-oxoisovalerate dehydrogenase E1 component subunit alpha: KR76_24280; 2-oxoisovalerate dehydrogenase E1 component subunit beta: KR76_24275; 2-oxoisovalerate dehydrogenase E1 component: KR76_25410.
Enzyme N6-(dihydrolipoyl)lysine + NAD+ <=> Enzyme N6-(lipoyl)lysine + NADH + H+ (R07618, EC 1.8.1.4). Catalysed by dihydrolipoyl dehydrogenase: KR76_20325.
Long-chain acyl-[acyl-carrier protein] + NAD+ <=> Long-chain trans-2-enoyl-[acyl-carrier protein] + NADH + H+ (R13261, EC 1.3.1.118). Catalysed by meromycolic acid enoyl-[acyl-carrier protein] reductase: KR76_12900.

This pathway is Biosynthesis of secondary metabolites - Pimelobacter simplex.
KEGG pathway psim01110

Modules complete in this genome
Valine/isoleucine biosynthesis, pyruvate => valine / 2-oxobutanoate => isoleucine (M00019)
Histidine biosynthesis, PRPP => histidine (M00026)
Pantothenate biosynthesis, valine/L-aspartate => pantothenate (M00119)
Threonine biosynthesis, aspartate => homoserine => threonine (M00018)
Leucine biosynthesis, 2-oxoisovalerate => 2-oxoisocaproate (M00432)
Siroheme biosynthesis, glutamyl-tRNA => siroheme (M00846)
dTDP-L-Rha biosynthesis, Glc-1P => dTDP-L-Rha (M00793)

Related pathways
Glycolysis / Gluconeogenesis; Citrate cycle (TCA cycle); Pentose phosphate pathway; Ascorbate and aldarate metabolism; Mycolic acid biosynthesis; Steroid biosynthesis; Ubiquinone and other terpenoid-quinone biosynthesis; Arginine biosynthesis; Purine metabolism; Alanine, aspartate and glutamate metabolism; Glycine, serine and threonine metabolism; Monobactam biosynthesis; Cysteine and methionine metabolism; Valine, leucine and isoleucine degradation; Valine, leucine and isoleucine biosynthesis; Lysine biosynthesis; Carbapenem biosynthesis; Histidine metabolism; Tryptophan metabolism; Phenylalanine, tyrosine and tryptophan biosynthesis; Novobiocin biosynthesis; Phenazine biosynthesis; Cyanoamino acid metabolism; Starch and sucrose metabolism; Streptomycin biosynthesis; Polyketide sugar unit biosynthesis; Acarbose and validamycin biosynthesis; Glycerophospholipid metabolism; alpha-Linolenic acid metabolism; Glyoxylate and dicarboxylate metabolism; Butanoate metabolism; Riboflavin metabolism; Pantothenate and CoA biosynthesis; Porphyrin metabolism; Terpenoid backbone biosynthesis; Biosynthesis of various plant secondary metabolites; Biosynthesis of enediyne antibiotics
